Drug metabolism in Escherichia coli O104 H4 str Ec11 4987 (part 1 of 2)
Subsystem of AGORA2 Escherichia coli O104 H4 str Ec11 4987, a genome-scale metabolic model of Escherichia coli O104 H4 str Ec11 4987, version 2.01. It holds 185 reactions and 4 genes.

1. 1-hydroxy S-ibuprofen beta-glucuronidase (1HIBUP_S_GLCAASE)
   1-hydroxy S-ibuprofen-glucuronide + Water → 1-hydroxy S-ibuprofen + D-glucuronate + proton  (cytosol)
   Genes: 1240763.3.63_56.peg

2. 1-OH-midazolam-glucuronide beta-glucuronidase (1HMDGLUC_GLCAASE)
   1-OH-midazolam-glucuronide + Water → 1-OH-midazolam + D-glucuronate  (cytosol)
   Genes: 1240763.3.63_56.peg

3. 2-hydroxy-atorvastatin-acyl-glucuronide beta-glucuronidase (2HATVACIDGLUC_GLCAASE)
   2-hydroxy-atorvastatin-acyl-glucuronide + Water → 2-hydroxy-atorvastatin-acid / ortho-hydroxy-atorvastatin acid + D-glucuronate + proton  (cytosol)
   Genes: 1240763.3.63_56.peg

4. 2-hydroxy-atorvastatin-lactone-glucuronide beta-glucuronidase (2HATVLACGLUC_GLCAASE)
   2-hydroxy-atorvastatin-lactone-glucuronide + Water → 2-hydroxy-atorvastatin-lactone / ortho-hydroxy-atorvastatin lactone + D-glucuronate  (cytosol)
   Genes: 1240763.3.63_56.peg

5. 2-hydroxy-S-ibuprofen beta-glucuronidase (2HIBUP_S_GLCAASE)
   2-hydroxy S-ibuprofen-glucuronide + Water → 2-hydroxy-S-ibuprofen + D-glucuronate + proton  (cytosol)
   Genes: 1240763.3.63_56.peg

6. 2-Hydroxy Carbamazepine Glucuronide beta-glucuronidase (2OH_CBZ_GLC_GLCAASE)
   2-Hydroxy Carbamazepine Glucuronide + Water → 2-Hydroxycarbamazepine + D-glucuronate  (cytosol)
   Genes: 1240763.3.63_56.peg

7. 2-Hydroxymetronidazole Glucuronide beta-glucuronidase (2OH_MTZ_GLC_GLCAASE)
   2-Hydroxymetronidazole Glucuronide + Water → 2-Hydroxymetronidazole + D-glucuronate  (cytosol)
   Genes: 1240763.3.63_56.peg

8. 3-hydroxy S-ibuprofen beta-glucuronidase (3HIBUP_S_GLCAASE)
   3-hydroxy S-ibuprofen-glucuronide + Water → 3-hydroxy S-ibuprofen + D-glucuronate + proton  (cytosol)
   Genes: 1240763.3.63_56.peg

9. 3-Hydroxy Carbamazepine Glucuronide beta-glucuronidase (3OH_CBZ_GLC_GLCAASE)
   3-Hydroxy Carbamazepine Glucuronide + Water → 3-Hydroxycarbamazepine + D-glucuronate  (cytosol)
   Genes: 1240763.3.63_56.peg

10. 3-Hydroxydesloratadine Glucuronide beta-glucuronidase (3OH_DLOR_GLC_GLCAASE)
   3-Hydroxydesloratadine Glucuronide + Water → 3-Hydroxydesloratadine + D-glucuronate  (cytosol)
   Genes: 1240763.3.63_56.peg

11. 3-Hydroxy N-Desethylamiodarone Glucuronide (3-Hydroxy_MDEA_Glc) (M15) beta-glucuronidase (3OH_MDEA_GLC_GLCAASE)
   3-Hydroxy N-Desethylamiodarone Glucuronide (3-Hydroxy_MDEA_Glc) (M15) + Water → 3-Hydroxy N-Desethylamiodarone (3-Hydroxy_MDEA) (M8) + D-glucuronate  (cytosol)
   Genes: 1240763.3.63_56.peg

12. 3-Hydroxymorphinan O-Glucuronide beta-glucuronidase (3OH_MXN_GLC_GLCAASE)
   3-Hydroxymorphinan O-Glucuronide + Water → 3-Hydroxymorphinan + D-glucuronate  (cytosol)
   Genes: 1240763.3.63_56.peg

13. 4-Dehydroxytempol 1-O-Glucuronide beta-glucuronidase (4DH_TPNO_1GLC_GLCAASE)
   4-Dehydroxytempol 1-O-Glucuronide + Water → 4-Dehydroxytempol + D-glucuronate + proton  (cytosol)
   Genes: 1240763.3.63_56.peg

14. 4-OH-midazolam-glucuronide beta-glucuronidase (4HMDGLUC_GLCAASE)
   4-OH-midazolam-glucuronide + Water → 4-OH-midazolam + D-glucuronate  (cytosol)
   Genes: 1240763.3.63_56.peg

15. 4-Hydroxydiclofenac Glucuronide beta-glucuronidase (4OH_DCF_GLC_GLCAASE)
   4-Hydroxydiclofenac Glucuronide + Water → 4-Hydroxydiclofenac + D-glucuronate + proton  (cytosol)
   Genes: 1240763.3.63_56.peg

16. 4-Hydroxybenzyl Ketoprofen Glucuronide beta-glucuronidase (4OH_KP_GLC_GLCAASE)
   4-Hydroxybenzyl Ketoprofen Glucuronide + Water → 4-Hydroxybenzyl Ketoprofen + D-glucuronate + proton  (cytosol)
   Genes: 1240763.3.63_56.peg

17. 4-Hydroxy Levamisole Glucuronide beta-glucuronidase (4OH_LEVOLE_GLC_GLCAASE)
   4-Hydroxy Levamisole Glucuronide + Water → 4-Hydroxy Levamisole (M1) + D-glucuronate  (cytosol)
   Genes: 1240763.3.63_56.peg

18. 4-Hydroxymethamphetamine Glucuronide beta-glucuronidase (4OH_METH_GLC_GLCAASE)
   4-Hydroxymethamphetamine Glucuronide + Water → 4-Hydroxymethamphetamine + D-glucuronate + proton  (cytosol)
   Genes: 1240763.3.63_56.peg

19. 4-Hydroxypropranolol Glucuronide beta-glucuronidase (4OH_PROPL_GLC_GLCAASE)
   4-Hydroxypropranolol Glucuronide + Water → 4-Hydroxypropanolol + D-glucuronate  (cytosol)
   Genes: 1240763.3.63_56.peg

20. 4-Hydroxy Triazolam Glucuronide beta-glucuronidase (4OH_TRZ_GLC_GLCAASE)
   4-Hydroxy Triazolam Glucuronide + Water → 4-Hydroxytriazolam + D-glucuronate  (cytosol)
   Genes: 1240763.3.63_56.peg

21. 4-Hydroxyvoriconazole Glucuronide beta-glucuronidase (4OH_VCZ_GLC_GLCAASE)
   4-Hydroxyvoriconazole Glucuronide + Water → 4-Hydroxyvoriconazole + D-glucuronate + proton  (cytosol)
   Genes: 1240763.3.63_56.peg

22. Dihydrouracil Dehydrogenase (NADP) (5,6-dihydro-fluorouracil) (56DFURADH)
   5,6-Dihydro-5-fluorouracil + Nicotinamide adenine dinucleotide phosphate ⇌ 5-Fluorouracil + proton + Nicotinamide adenine dinucleotide phosphate - reduced  (cytosol)
   Genes: 1240763.3.765_36.peg

23. 5-hydroxy-fluvastatin-glucuronide beta-glucuronidase (5OHFVSGLU_GLCAASE)
   5-hydroxy-fluvastatin-glucuronide + Water → 5-hydroxy-fluvastatin + D-glucuronate  (cytosol)
   Genes: 1240763.3.63_56.peg

24. 5-Hydroxy-Sulfapyridine-O-Glucuronide beta-glucuronidase (5OH_SULFP_GLC_GLCAASE)
   5-Hydroxy-Sulfapyridine-O-Glucuronide + Water → 5-Hydroxy-Sulfapyridine + D-glucuronate + proton  (cytosol)
   Genes: 1240763.3.63_56.peg

25. 6-beta-OH-gliclazide-glucuronide beta-glucuronidase (6BHGLZGLC_GLCAASE)
   6-beta-OH-gliclazide-glucuronide + Water → 6-beta-OH-gliclazide + D-glucuronate  (cytosol)
   Genes: 1240763.3.63_56.peg

26. 6-hydroxy-fluvastatin-glucuronide beta-glucuronidase (6OHFVSGLU_GLCAASE)
   6-hydroxy-fluvastatin-glucuronide + Water → 6-hydroxy-fluvastatin + D-glucuronate  (cytosol)
   Genes: 1240763.3.63_56.peg

27. 7-beta-OH-gliclazide beta-glucuronidase (7BHGLZ_GLCAASE)
   7-beta-OH-gliclazide-glucuronide + Water → 7-beta-OH-gliclazide + D-glucuronate  (cytosol)
   Genes: 1240763.3.63_56.peg

28. 7-hydroxy-Efavirenz Glucuronide beta-glucuronidase (7OH_EFV_GLC_GLCAASE)
   7-hydroxy-Efavirenz Glucuronide + Water → 7-hydroxy-Efavirenz + D-glucuronate + proton  (cytosol)
   Genes: 1240763.3.63_56.peg

29. 8 14-Dihydroxyefavirenz Glucuronide beta-glucuronidase (814DIOH_EFV_GLC_GLCAASE)
   8,14-Dihydroxyefavirenz Glucuronide + Water → 8,14-Dihydroxyefavirenz + D-glucuronate + proton  (cytosol)
   Genes: 1240763.3.63_56.peg

30. 8-hydroxy-Efavirenz Glucuronide beta-glucuronidase (8OH_EFV_GLC_GLCAASE)
   8-hydroxy-Efavirenz Glucuronide + Water → 8-hydroxy-Efavirenz + D-glucuronate + proton  (cytosol)
   Genes: 1240763.3.63_56.peg

31. 5-aminosalicylic acid acetylation (AC5ASAc)
   5-Aminosalicylic Acid (Mesalamine) + Acetyl-CoA → N-Acetyl-5-Aminosalicylic Acid + Coenzyme A  (cytosol)
   Genes: 1240763.3.5111_48.peg

32. Acetaminophen glucuronide beta-glucuronidase (ACMPGLU_GLCAASE)
   Acetaminophen glucuronide + Water → acetaminophen/ paracetamol + D-glucuronate  (cytosol)
   Genes: 1240763.3.63_56.peg

33. Acetaminophen Glucuronide beta-glucuronidase (ACMP_GLC_GLCAASE)
   Acetaminophen Glucuronide + Water → acetaminophen/ paracetamol + D-glucuronate  (cytosol)
   Genes: 1240763.3.63_56.peg

34. Acetyl 4-Aminobenzoylglycine Glucuronide beta-glucuronidase (AC_AMN_B_GLY_GLC_GLCAASE)
   Acetyl 4-Aminobenzoylglycine Glucuronide + Water → Acetyl 4-Aminobenzoylglycine + D-glucuronate  (cytosol)
   Genes: 1240763.3.63_56.peg

35. Glycerone Phosphate Phosphohydrolase (Fostamatinib), periplasmatic (ALKP_R788epp)
   O2 [periplasm] + R788 (Fostamatinib) [periplasm] → Carbon dioxide [periplasm] + proton [cytosol] + hydrogenphosphate [cytosol] + R406 [periplasm]

36. 4-Hydroxyalprazolam Glucuronide beta-glucuronidase (ALPZ_4OH_GLC_GLCAASE)
   4-Hydroxyalprazolam Glucuronide + Water → 4-Hydroxyalprazolam + D-glucuronate  (cytosol)
   Genes: 1240763.3.63_56.peg

37. Alpha-Hydroxyalprazolam Glucuronide beta-glucuronidase (ALPZ_AOH_GLC_GLCAASE)
   Alpha-Hydroxyalprazolam Glucuronide + Water → Alpha-Hydroxyalprazolam + D-glucuronate  (cytosol)
   Genes: 1240763.3.63_56.peg

38. Desmethylalfentanil Glucuronide (AM14 Glucuronide) beta-glucuronidase (AM14_GLC_GLCAASE)
   Desmethylalfentanil Glucuronide (AM14 Glucuronide) + Water → Desmethylalfentanil (AM14) + D-glucuronate + proton  (cytosol)
   Genes: 1240763.3.63_56.peg

39. AM1c-glucuronide (cyclosporine) beta-glucuronidase (AM1CGLC_GLCAASE)
   AM1c-glucuronide (cyclosporine) + Water → AM1c (cyclosporine) + D-glucuronate  (cytosol)
   Genes: 1240763.3.63_56.peg

40. N-(4-Hydroxyphenyl)Propanamide Glucuronide (AM5 Glucuronide) beta-glucuronidase (AM5_GLC_GLCAASE)
   N-(4-Hydroxyphenyl)Propanamide Glucuronide (AM5 Glucuronide) + Water → N-(4-Hydroxyphenyl)Propanamide (AM5) + D-glucuronate + proton  (cytosol)
   Genes: 1240763.3.63_56.peg

41. Desmethylnoralfentanil Glucuronide (AM6 Glucuronide) beta-glucuronidase (AM6_GLC_GLCAASE)
   Desmethylnoralfentanil Glucuronide (AM6 Glucuronide) + Water → Desmethylnoralfentanil (AM6) + D-glucuronate + proton  (cytosol)
   Genes: 1240763.3.63_56.peg

42. Carboxylamiodarone Glucuronide (M19) beta-glucuronidase (AMIO_C_GLC_GLCAASE)
   Carboxylamiodarone Glucuronide (M19) + Water → Carboxylamiodarone (M12) + D-glucuronate + proton  (cytosol)
   Genes: 1240763.3.63_56.peg

43. Amiodarone Glucuronide (M16) beta-glucuronidase (AMIO_GLC_GLCAASE)
   Amiodarone Glucuronide (M16) + Water → Amiodarone + D-glucuronate + proton  (cytosol)
   Genes: 1240763.3.63_56.peg

44. Amantadine M6 Glucuronide beta-glucuronidase (AMNTD_M6_GLC_GLCAASE)
   Amantadine M6 Glucuronide + Water → Oxidation Product Of M3 M6 + D-glucuronate  (cytosol)
   Genes: 1240763.3.63_56.peg

45. 4-Aminobenzoylglycine Glucuronide beta-glucuronidase (AMN_B_GLY_GLC_GLCAASE)
   4-Aminobenzoylglycine Glucuronide + Water → 4-Aminobenzoylglycine + D-glucuronate  (cytosol)
   Genes: 1240763.3.63_56.peg

46. atorvastatin-acyl-glucuronide / G2 beta-glucuronidase (ATVACYLGLUC_GLCAASE)
   atorvastatin-acyl-glucuronide / G2 → atorvastatin-lactone + D-glucuronate  (cytosol)
   Genes: 1240763.3.63_56.peg

47. atorvastatin-ether-glucuronide -G1 beta-glucuronidase (ATVETHGLUC_GLCAASE)
   atorvastatin-ether-glucuronide -G1 + 2 Water → atorvastatin-acid + 2 D-glucuronate  (cytosol)
   Genes: 1240763.3.63_56.peg

48. atorvastatin-lactone-ether-glucuronide / G3 beta-glucuronidase (ATVLACGLUC_GLCAASE)
   atorvastatin-lactone-ether-glucuronide / G3 + Water → atorvastatin-lactone + D-glucuronate  (cytosol)
   Genes: 1240763.3.63_56.peg

49. Bis-(P-Hydroxy-Phenyl)-Pyridyl-2-Methane Glucuronide beta-glucuronidase (BHPM_GLC_GLCAASE)
   Bis-(P-Hydroxy-Phenyl)-Pyridyl-2-Methane Glucuronide + Water → (Bis-(P-Hydroxyphenyl)-Pyridyl-2-Methane + D-glucuronate + proton  (cytosol)
   Genes: 1240763.3.63_56.peg

50. BILR M10 beta-glucuronidase (BILR_M10_GLCAASE)
   BILR M10 + Water → BILR 355 + D-glucuronate + proton  (cytosol)
   Genes: 1240763.3.63_56.peg

51. BILR M12 beta-glucuronidase (BILR_M12_GLCAASE)
   BILR M12 + Water → BILR M7 + D-glucuronate + proton  (cytosol)
   Genes: 1240763.3.63_56.peg

52. BILR M15 beta-glucuronidase (BILR_M15_GLCAASE)
   BILR M15 + Water → BILR M14 + D-glucuronate + proton  (cytosol)
   Genes: 1240763.3.63_56.peg

53. BILR M16 beta-glucuronidase (BILR_M16_GLCAASE)
   BILR M16 + Water → BILR 355 + D-glucuronate + proton  (cytosol)
   Genes: 1240763.3.63_56.peg

54. Bosentan Glucuronide beta-glucuronidase (BSN_GLC_GLCAASE)
   Bosentan Glucuronide + Water → Bosentan + D-glucuronate + proton  (cytosol)
   Genes: 1240763.3.63_56.peg

55. Benzoic Acid Glucuronide beta-glucuronidase (BZ_GLC_GLCAASE)
   Benzoic Acid Glucuronide + Water → benzoate + D-glucuronate + proton  (cytosol)
   Genes: 1240763.3.63_56.peg

56. Chloramphenicol Microbiota nitroreduction, periplasmatic (CAP_NRepp)
   Chloramphenicol [periplasm] + proton [cytosol] + Nicotinamide adenine dinucleotide phosphate - reduced [cytosol] ⇌ Water [cytosol] + Nicotinamide adenine dinucleotide phosphate [cytosol] + Nitrosochloramphenicol [periplasm]

57. S-carboxy ibuprofen beta-glucuronidase (CARIBUP_S_GLCAASE)
   S-carboxy ibuprofen glucuronide + Water → S-carboxy ibuprofen + D-glucuronate + proton  (cytosol)
   Genes: 1240763.3.63_56.peg

58. Carbamazepine Glucuronide beta-glucuronidase (CBZ_GLC_GLCAASE)
   Carbamazepine Glucuronide + Water → Carbamazepine + D-glucuronate  (cytosol)
   Genes: 1240763.3.63_56.peg

59. Cytochrome Cbb3 oxidase (Ubiquinol), periplasmatic (CCOuqpp)
   4 proton [cytosol] + 0.5 O2 [cytosol] + Ubiquinol-8 [cytosol] → Water [cytosol] + 4 proton [periplasm] + Ubiquinone-8 [cytosol]

60. CD6168 Glucuronide beta-glucuronidase (CD6168_GLC_GLCAASE)
   CD6168 Glucuronide + Water → CD6168 + D-glucuronate + 2 proton  (cytosol)
   Genes: 1240763.3.63_56.peg

61. Chloramphenicol 3-Glucuronide beta-glucuronidase (CHLPHNCL_GLC_GLCAASE)
   Chloramphenicol 3-Glucuronide + Water → Chloramphenicol + D-glucuronate  (cytosol)
   Genes: 1240763.3.63_56.peg

62. Carboxycelecoxib Glucuronide beta-glucuronidase (CLCXB_C_GLC_GLCAASE)
   Carboxycelecoxib Glucuronide + Water → Carboxycelecoxib + D-glucuronate + proton  (cytosol)
   Genes: 1240763.3.63_56.peg

63. Celecoxib Glucuronide beta-glucuronidase (CLCXB_GLC_GLCAASE)
   Celecoxib Glucuronide + Water → Celecoxib + D-glucuronate  (cytosol)
   Genes: 1240763.3.63_56.peg

64. Clopidogrel Acyl-Beta-D-Glucuronide beta-glucuronidase (CLOBI_GLC_GLCAASE)
   Clopidogrel Acyl-Beta-D-Glucuronide + Water → Clopidogrel Carboxylic Acid + D-glucuronate  (cytosol)
   Genes: 1240763.3.63_56.peg

65. cerivastatin-M1-glucuronide beta-glucuronidase (CVM1GLUC_GLCAASE)
   cerivastatin-M1-glucuronide + Water → cerivastatin-M1 + D-glucuronate  (cytosol)
   Genes: 1240763.3.63_56.peg

66. cerivastatin-M23-glucuronide beta-glucuronidase (CVM23GLUC_GLCAASE)
   cerivastatin-M23-glucuronide + Water → cerivastatin-M23 + D-glucuronate  (cytosol)
   Genes: 1240763.3.63_56.peg

67. Clonazepam Microbiota nitroreduction, periplasmatic (CZP_NRepp)
   Clonazepam [periplasm] + 3 proton [cytosol] + 3 Nicotinamide adenine dinucleotide phosphate - reduced [cytosol] ⇌ 7-Aminoclonazepam [periplasm] + 2 Water [cytosol] + 3 Nicotinamide adenine dinucleotide phosphate [cytosol]

68. Deaminated Amiodarone Glucuronide (M14) beta-glucuronidase (DAA_GLC_GLCAASE)
   Deaminated Amiodarone Glucuronide (M14) + Water → Deaminated Amiodarone (M5) + D-glucuronate  (cytosol)
   Genes: 1240763.3.63_56.peg

69. Diclofenac Acyl Glucuronide beta-glucuronidase (DCF_GLC_GLCAASE)
   Diclofenac Acyl Glucuronide + Water → Diclofenac + D-glucuronate + proton  (cytosol)
   Genes: 1240763.3.63_56.peg

70. Di-N-Desethylamiodarone Glucuronide Conjugate (DDEA_Glc) beta-glucuronidase (DDEA_GLC_GLCAASE)
   Di-N-Desethylamiodarone Glucuronide Conjugate (DDEA_Glc) + Water → Di-N-Desethylamiodarone (DDEA) + D-glucuronate  (cytosol)
   Genes: 1240763.3.63_56.peg

71. Desmethylastemozole Glucuronide beta-glucuronidase (DES_ASTZL_GLC_GLCAASE)
   Desmethylastemozole Glucuronide + Water → Desmethylastemizole + D-glucuronate  (cytosol)
   Genes: 1240763.3.63_56.peg

72. Digoxin 16-Glucuronide beta-glucuronidase (DIGOXIN_GLC_GLCAASE)
   Digoxin 16-Glucuronide + Water → Digoxin + D-glucuronate + proton  (cytosol)
   Genes: 1240763.3.63_56.peg

73. Deleobuvir Glucuronide beta-glucuronidase (DLB_GLC_GLCAASE)
   Deleobuvir Glucuronide + Water → Deleobuvir + D-glucuronate + 2 proton  (cytosol)
   Genes: 1240763.3.63_56.peg

74. Donepezil Metabolite M11 beta-glucuronidase (DNPZ_M11_GLCAASE)
   Donepezil Metabolite M11 + Water → 6-O-Desmethyldonepezil + D-glucuronate  (cytosol)
   Genes: 1240763.3.63_56.peg

75. Donepezil Metabolite M12 beta-glucuronidase (DNPZ_M12_GLCAASE)
   Donepezil Metabolite M12 + Water → 5-O-Desmethyl Donepezil + D-glucuronate  (cytosol)
   Genes: 1240763.3.63_56.peg

76. Donepezil Metabolite M13 beta-glucuronidase (DNPZ_M13_GLCAASE)
   Donepezil Metabolite M13 + Water → Donepezil Metabolite M9 + D-glucuronate  (cytosol)
   Genes: 1240763.3.63_56.peg

77. Donepezil Metabolite M14 beta-glucuronidase (DNPZ_M14_GLCAASE)
   Donepezil Metabolite M14 + Water → Donepezil Metabolite M9 + D-glucuronate  (cytosol)
   Genes: 1240763.3.63_56.peg

78. Etravarine Dihydroxylated Glucuronide beta-glucuronidase (DOH_ETR_GLC_GLCAASE)
   Etravarine Dihydroxylated Glucuronide + Water → Etravarine Dihydroxylated (M4, M5, M6) + D-glucuronate + proton  (cytosol)
   Genes: 1240763.3.63_56.peg

79. Dihydroxyvoriconazole Glucuronide beta-glucuronidase (DOH_VCZ_GLC_GLCAASE)
   Dihydroxyvoriconazole Glucuronide + Water → Dihydroxyvoriconazole + D-glucuronate + proton  (cytosol)
   Genes: 1240763.3.63_56.peg

80. Dextrorphan O-Glucuronide beta-glucuronidase (DXO_GLC_GLCAASE)
   Dextrorphan O-Glucuronide + Water → Dextrorphan + D-glucuronate + proton  (cytosol)
   Genes: 1240763.3.63_56.peg

81. Efavirenz Glucuronide beta-glucuronidase (EFV_GLC_GLCAASE)
   Efavirenz Glucuronide + Water → Efavirenz + D-glucuronate + proton  (cytosol)
   Genes: 1240763.3.63_56.peg

82. Eltrombopag Glucuronide (M2) beta-glucuronidase (ELTR_GLC_GLCAASE)
   Eltrombopag Glucuronide (M2) + Water → Eltrombopag + D-glucuronate + proton  (cytosol)
   Genes: 1240763.3.63_56.peg

83. Eltrombopag M4 (Glucuronide Conjugate) beta-glucuronidase (ELTR_M4_GLCAASE)
   Eltrombopag M4 (Glucuronide Conjugate) + Water → D-glucuronate + proton + Sb_Y (Intermediate Of M4)  (cytosol)
   Genes: 1240763.3.63_56.peg

84. Estradiol-17-glucuronide beta-glucuronidase (ESTRADIOLGLC_GLCAASE)
   17beta-estradiol 3-glucosiduronic acid + Water → Estradiol c + D-glucuronate + proton  (cytosol)
   Genes: 1240763.3.63_56.peg

85. Estriol-16-glucuronide beta-glucuronidase (ESTRIOLGLC_GLCAASE)
   16-Glucuronide-estriol + Water → Estriol c + D-glucuronate + proton  (cytosol)
   Genes: 1240763.3.63_56.peg

86. Estrone-3-glucuronide beta-glucuronidase (ESTRONEGLC_GLCAASE)
   estrone 3-glucosiduronic acid + Water → Estrone cytosol + D-glucuronate + proton  (cytosol)
   Genes: 1240763.3.63_56.peg

87. Ezetimibe Glucuronide beta-glucuronidase (EZTMB_GLC_GLCAASE)
   Ezetimibe Glucuronide + Water → Ezetimibe + D-glucuronate  (cytosol)
   Genes: 1240763.3.63_56.peg

88. Cytosine Deaminase (5-Fluorocytosine) (FCSND)
   5-Fluorocytosine + Water + proton → 5-Fluorouracil + Ammonium  (cytosol)
   Genes: 1240763.3.3730.peg

89. Cytosine Deaminase (5-Fluorocytosine), periplasmatic (FCSNDepp)
   5-Fluorocytosine + Water + proton → 5-Fluorouracil + Ammonium  (periplasm)

90. fluvstatin-glucuronide beta-glucuronidase (FVSGLUC_GLCAASE)
   fluvstatin-glucuronide + Water → fluvastatin + D-glucuronate  (cytosol)
   Genes: 1240763.3.63_56.peg

91. des-isopropyl-dihydro-fluvastatin-tetranor-glucuronide beta-glucuronidase (FVSTETGLU_GLCAASE)
   des-isopropyl-dihydro-fluvastatin-tetranor-glucuronide + Water → des-isopropyl-dihydro-fluvastatin-tetranor + D-glucuronate  (cytosol)
   Genes: 1240763.3.63_56.peg

92. Galantamine Glucuronide beta-glucuronidase (GLTMN_GLC_GLCAASE)
   Galantamine Glucuronide + Water → D-glucuronate + Galantamine  (cytosol)
   Genes: 1240763.3.63_56.peg

93. Gemfibrozil 1-O-Beta-Glucuronide beta-glucuronidase (GMFL_GLC_GLCAASE)
   Gemfibrozil 1-O-Beta-Glucuronide + Water → D-glucuronate + Gemfibrozil + proton  (cytosol)
   Genes: 1240763.3.63_56.peg

94. M3 Glucuronide beta-glucuronidase (GMFL_MIII_GLC_GLCAASE)
   M3 Glucuronide + Water → D-glucuronate + Gemfibrozil M3 (Benzoic Acid Metabolite) + proton  (cytosol)
   Genes: 1240763.3.63_56.peg